# Cardiolipin Biosynthesis CL(20:4(5Z,8Z,11Z,14Z)/18:1(9Z)/22:5(7Z,10Z,13Z,16Z,19Z)/22:6(4Z,7Z,10Z,13Z,16Z,19Z)) (SMP0700089)

Organism: Rattus norvegicus
Category: Metabolite Pathway / Metabolic

## Summary
Cardiolipin (CL) is an important component of the inner mitochondrial membrane where it constitutes about 20% of the total lipid composition. It is essential for the optimal function of numerous enzymes that are involved in mitochondrial energy metabolism (Wikipedia). Cardiolipin biosynthesis occurs mainly in the mitochondria, but there also exists an alternative synthesis route for CDP-diacylglycerol that takes place in the endoplasmic reticulum. This second route may supplement this pathway. All membrane-localized enzymes are coloured dark green in the image. First, dihydroxyacetone phosphate (or glycerone phosphate) from glycolysis is used by the cytosolic enzyme glycerol-3-phosphate dehydrogenase [NAD(+)] to synthesize sn-glycerol 3-phosphate. Second, the mitochondrial outer membrane enzyme glycerol-3-phosphate acyltransferase esterifies an acyl-group to the sn-1 position of sn-glycerol 3-phosphate to form 1-acyl-sn-glycerol 3-phosphate (lysophosphatidic acid or LPA). Third, the enzyme 1-acyl-sn-glycerol-3-phosphate acyltransferase converts LPA into phosphatidic acid (PA or 1,2-diacyl-sn-glycerol 3-phosphate) by esterifying an acyl-group to the sn-2 position of the glycerol backbone. PA is then transferred to the inner mitochondrial membrane to continue cardiolipin synthesis. Fourth, magnesium-dependent phosphatidate cytidylyltransferase catalyzes the conversion of PA into CDP-diacylglycerol. Fifth, CDP-diacylglycerol--glycerol-3-phosphate 3-phosphatidyltransferase synthesizes phosphatidylglycerophosphate (PGP). Sixth, phosphatidylglycerophosphatase and protein-tyrosine phosphatase dephosphorylates PGP to form phosphatidylglycerol (PG). Last, cardiolipin synthase catalyzes the synthesis of cardiolipin by transferring a phosphatidyl group from a second CDP-diacylglycerol to PG. It requires a divalent metal cation cofactor.

## References
PMID 15057822, PMID 22673903, PMID 15489334, PMID 15632090